Peptidoglycan biosynthesis in Saccharothrix espanaensis DSM 44229
Subsystem of KBase model GCF_000328705.1, a genome-scale metabolic model of Saccharothrix espanaensis DSM 44229. It holds 7 reactions and 5 genes.
The model file names no subsystems; reactions are grouped by the subsystem or pathway that their identifiers have in BiGG, VMH, KEGG or MetaCyc, so a group may be only a fragment of its pathway.

1. Undecaprenyl-diphosphate phosphohydrolase (rxn03901_c0), EC 3.6.1.27
   H2O + Bactoprenyl diphosphate => Phosphate + 2 H+ + Undecaprenylphosphate  (cytosol)
   Genes: BN6_RS20260

2. UDPMurAc(oyl-L-Ala-D-gamma-Glu-L-Lys-D-Ala-D-Ala):undecaprenyl-phosphate phospho-N-acetylmuramoyl-pentapeptide-transferase (rxn03903_c0), EC 2.7.8.13
   Undecaprenylphosphate + UDPMurAc(oyl-L-Ala-D-gamma-Glu-L-Lys-D-Ala-D-Ala) <=> UMP + MurAc(oyl-L-Ala-D-gamma-Glu-L-Lys-D-Ala-D-Ala)-diphospho- undecaprenol  (cytosol)
   Genes: BN6_RS33355

3. UDP-N-acetylmuramoyl-L-alanyl-gamma-D-glutamyl-meso-2,6-diaminopimeloyl-D-alanyl-D-alanine:undecaprenyl-phosphate phospho-N-acetylmuramoyl-pentapeptide-transferase (rxn03904_c0), EC 2.7.8.13
   Undecaprenylphosphate + UDP-N-acetylmuramoyl-L-alanyl-D-glutamyl-6-carboxy-L-lysyl-D-alanyl- D-alanine <=> UMP + Undecaprenyl-diphospho-N-acetylmuramoyl-L-alanyl-D-glutamyl-meso-2-6-diaminopimeloyl-D-alanyl-D-alanine  (cytosol)
   Genes: BN6_RS33355

4. UDP-N-acetyl-D-glucosamine:undecaprenyl-diphospho-N-acetylmuramoyl-L-alanyl-gamma-D-glutamyl-meso-2,6-diaminopimeloyl-D-alanyl-D-alanine 4-beta-N-acetylglucosaminlytransferase (rxn03408_c0), EC 2.4.1.227
   UDP-N-acetylglucosamine + Undecaprenyl-diphospho-N-acetylmuramoyl-L-alanyl-D-glutamyl-meso-2-6-diaminopimeloyl-D-alanyl-D-alanine <=> UDP + Undecaprenyl-diphospho-N-acetylmuramoyl--N-acetylglucosamine-L-ala-D-glu-meso-2-6-diaminopimeloyl-D-ala-D-ala  (cytosol)
   Genes: BN6_RS33325

5. Undecaprenyl-diphospho-N-acetylmuramoyl-(N-acetylglucosamine)- (rxn03409_c0), EC 6.3.1.2
   ATP + NH3 + Undecaprenyl-diphospho-N-acetylmuramoyl--N-acetylglucosamine-L-ala-D-glu-meso-2-6-diaminopimeloyl-D-ala-D-ala => ADP + Phosphate + H+ + Undecaprenyl-diphospho-N-acetylmuramoyl-(N-acetylglucosamine)-L-alanyl-D-glutaminyl-meso-2,6-diaminopimeloyl-D-alanyl-D-alanine  (cytosol)
   Genes: BN6_RS04965 and BN6_RS04875

6. UDP-N-acetyl-D-glucosamine:N-acetyl-alpha-D-muramyl(oyl-L-Ala-gamma-D-Glu-L-Lys-D-Ala-D-Ala)-diphosphoundecaprenol 4-beta-N-acetylglucosaminlytransferase (rxn03933_c0), EC 2.4.1.227
   UDP-N-acetylglucosamine + MurAc(oyl-L-Ala-D-gamma-Glu-L-Lys-D-Ala-D-Ala)-diphospho- undecaprenol <=> UDP + Undecaprenyl-diphospho-N-acetylmuramoyl-(N-acetylglucosamine)-L-alanyl-gamma-D-glutamyl-L-lysyl-D-alanyl-D-alanine  (cytosol)
   Genes: BN6_RS33325

7. Undecaprenyl-diphospho-N-acetylmuramoyl-(N-acetylglucosamine)-L-alanyl-gamma-D-glutamyl-L-lysyl-D-alanyl-D-alanine:ammonia ligase (ADP-forming) (rxn03407_c0), EC 6.3.5.-
   ATP + NH3 + Undecaprenyl-diphospho-N-acetylmuramoyl-(N-acetylglucosamine)-L-alanyl-gamma-D-glutamyl-L-lysyl-D-alanyl-D-alanine => ADP + Phosphate + H+ + Undecaprenyl-diphospho-N-acetylmuramoyl-(N-acetylglucosamine)-L-alanyl-D-isoglutaminyl-L-lysyl-D-alanyl-D-alanine  (cytosol)
   Genes: BN6_RS04965 and BN6_RS04875